KBase model GCF_000767615.3: Valine, leucine and isoleucine biosynthesis
Organism: Pandoraea pnomenusa
9 reactions and 13 genes.
The model file names no subsystems; reactions are grouped by the subsystem or pathway that their identifiers have in BiGG, VMH, KEGG or MetaCyc, so a group may be only a fragment of its pathway.

1. (S)-2-Aceto-2-hydroxybutanoate:NADP+ oxidoreductase (isomerizing) (rxn03436_c0), EC 1.1.1.86, 5.4.99.3
   2-Aceto-2-hydroxybutanoate <=> (R)-3-Hydroxy-3-methyl-2-oxopentanoate  (cytosol)
   Genes: LV28_RS33665

2. (R)-2,3-Dihydroxy-3-methylpentanoate:NADP+ oxidoreductase (isomerizing) (rxn03435_c0), EC 1.1.1.86
   NADP + 2,3-Dihydroxy-3-methylvalerate <=> NADPH + H+ + (R)-3-Hydroxy-3-methyl-2-oxopentanoate  (cytosol)
   Genes: LV28_RS33665

3. L-Valine:pyruvate aminotransferase (rxn00904_c0), EC 2.6.1.66
   Pyruvate + L-Valine <=> L-Alanine + 3-Methyl-2-oxobutanoate  (cytosol)
   Genes: LV28_RS42560

4. acetyl-CoA:3-methyl-2-oxobutanoate C-acetyltransferase (thioester-hydrolysing, carboxymethyl-forming) (rxn00902_c0), EC 2.3.3.13, 4.1.3.12
   H2O + Acetyl-CoA + 3-Methyl-2-oxobutanoate => CoA + H+ + 2-Isopropylmalate  (cytosol)
   Genes: LV28_RS33685 and LV28_RS44955

5. 2-Isopropylmalate hydro-lyase (rxn02789_c0), EC 4.2.1.33
   2-Isopropylmalate <=> H2O + 2-Isopropylmaleate  (cytosol)
   Genes: (LV28_RS38975 and LV28_RS32545) or (LV28_RS31720 and LV28_RS32540 and LV28_RS38985) or (LV28_RS38975 and LV28_RS32540 and LV28_RS31720 and LV28_RS32545 and LV28_RS38985)

6. 3-Isopropylmalate hydro-lyase (rxn02811_c0), EC 4.2.1.33
   3-Isopropylmalate <=> H2O + 2-Isopropylmaleate  (cytosol)
   Genes: (LV28_RS38975 and LV28_RS32545) or (LV28_RS31720 and LV28_RS32540 and LV28_RS38985) or (LV28_RS38975 and LV28_RS32540 and LV28_RS31720 and LV28_RS32545 and LV28_RS38985)

7. 3-Isopropylmalate:NAD+ oxidoreductase (rxn03062_c0), EC 1.1.1.85
   NAD + 3-Isopropylmalate <=> NADH + H+ + 2-isopropyl-3-oxosuccinate  (cytosol)
   Genes: LV28_RS38970

8. (R)-2,3-Dihydroxy-3-methylpentanoate hydro-lyase (rxn03437_c0), EC 4.2.1.9
   2,3-Dihydroxy-3-methylvalerate => H2O + 3MOP  (cytosol)
   Genes: LV28_RS32985 and LV28_RS42050 and LV28_RS42055

9. (R)-2,3-Dihydroxy-3-methylbutanoate:NADP+ oxidoreductase (isomerizing) (rxn03068_c0), EC 1.1.1.86
   NADP + 2,3-Dihydroxy-isovalerate <=> NADPH + H+ + 2-Oxo-3-hydroxyisovalerate  (cytosol)
   Genes: LV28_RS33665